One subsystem of C_beijerinckii_13821 (DriesClose/Validation-PaRMMoSaHN), a genome-scale metabolic model of an organism or community that the file does not name: 35 reactions and 5 genes.

- 3-Hydroxypropanoyl-CoA <-> H2O + Acrylyl-CoA in the cytosol. 3-Hydroxypropionyl-CoA hydro-lyase (EC 4.2.1.116), encoded by EGBHEG_23555.
- Acetyl-CoA + Myristoyl-CoA <-> CoA + 3-Oxopalmitoyl-CoA in the cytosol. myristoyl-CoA:acetylCoA C-myristoyltransferase (EC 2.3.1.9, 2.3.1.16), encoded by EGBHEG_13825 or EGBHEG_24725.
- NAD + (S)-3-Hydroxyhexadecanoyl-CoA <-> H+ + NADH + 3-Oxopalmitoyl-CoA in the cytosol. (S)-3-Hydroxyhexadecanoyl-CoA:NAD+ oxidoreductase (EC 1.1.1.35), encoded by EGBHEG_18890 or EGBHEG_23535.
- 3-Hydroxyisovaleryl-CoA <-> H2O + H+ + Dimethylacryloyl-CoA in the cytosol. 3-Hydroxyisopentyl-CoA hydro-lyase (EC 4.2.1.17), encoded by EGBHEG_23555.
- (S)-3-Hydroxydodecanoyl-CoA <-> H2O + (2E)-Dodecenoyl-CoA in the cytosol. (S)-3-Hydroxydodecanoyl-CoA hydro-lyase (EC 4.2.1.74), encoded by EGBHEG_23555.
- 2-methyl-3-hydroxy-butyryl-CoA <-> H2O + Tiglyl-CoA in the cytosol. (2S,3S)-3-Hydroxy-2-methylbutanoyl-CoA hydro-liase (EC 4.2.1.17), encoded by EGBHEG_23555.
- H2O + H+ + Tiglyl-CoA <-> 3-Hydroxy-2-methyl-butyryl-CoA in the cytosol. Enoyl-CoA-hydratase-1 (EC 4.2.1.17), encoded by EGBHEG_23555.
- H2O + Methacrylyl-CoA <-> (S)-3-Hydroxyisobutyryl-CoA in the cytosol. (S)-3-Hydroxyisobutyryl-CoA hydro-lyase (EC 4.2.1.17), encoded by EGBHEG_23555.
- (S)-3-Hydroxyhexadecanoyl-CoA <-> H2O + (2E)-Hexadecenoyl-CoA in the cytosol. (S)-3-Hydroxyhexadecanoyl-CoA hydro-lyase (EC 4.2.1.74), encoded by EGBHEG_23555.
- NAD + (S)-3-Hydroxydodecanoyl-CoA <-> H+ + NADH + 3-Oxododecanoyl-CoA in the cytosol. (S)-3-Hydroxydodecanoyl-CoA:NAD+ oxidoreductase (EC 1.1.1.35), encoded by EGBHEG_18890 or EGBHEG_23535.
- NAD + (S)-Hydroxydecanoyl-CoA <-> H+ + NADH + 3-Oxodecanoyl-CoA in the cytosol. (S)-Hydroxydecanoyl-CoA:NAD+ oxidoreductase (EC 1.1.1.35), encoded by EGBHEG_18890 or EGBHEG_23535.
- (S)-Hydroxydecanoyl-CoA <-> H2O + (2E)-Decenoyl-CoA in the cytosol. (S)-Hydroxydecanoyl-CoA hydro-lyase (EC 4.2.1.74), encoded by EGBHEG_23555.
- NAD + (S)-Hydroxyoctanoyl-CoA <-> H+ + NADH + 3-Oxooctanoyl-CoA in the cytosol. (S)-Hydroxyoctanoyl-CoA:NAD+ oxidoreductase (EC 1.1.1.35), encoded by EGBHEG_18890 or EGBHEG_23535.
- (S)-Hydroxyoctanoyl-CoA <-> H2O + (2E)-Octenoyl-CoA in the cytosol. (S)-Hydroxyoctanoyl-CoA hydro-lyase (EC 4.2.1.74), encoded by EGBHEG_23555.
- NAD + (S)-Hydroxyhexanoyl-CoA <-> H+ + NADH + 3-Oxohexanoyl-CoA in the cytosol. (S)-Hydroxyhexanoyl-CoA:NAD+ oxidoreductase (EC 1.1.1.35), encoded by EGBHEG_18890 or EGBHEG_23535.
- (S)-Hydroxyhexanoyl-CoA <-> H2O + (2E)-Hexenoyl-CoA in the cytosol. (S)-Hydroxyhexanoyl-CoA hydro-lyase (EC 4.2.1.74), encoded by EGBHEG_23555.
- H2O + cis-2-Methyl-5-isopropylhexa-2,5-dienoyl-CoA <-> 3-Hydroxy-2,6-dimethyl-5-methylene-heptanoyl-CoA in the cytosol. cis-2-Methyl-5-isopropylhexa-2,5-dienoyl-CoA hydro-lyase (EC 4.2.1.17), encoded by EGBHEG_23555.
- H2O + trans-2-Methyl-5-isopropylhexa-2,5-dienoyl-CoA <-> 3-Hydroxy-2,6-dimethyl-5-methylene-heptanoyl-CoA in the cytosol. trans-2-Methyl-5-isopropylhexa-2,5-dienoyl-CoA hydro-lyase (EC 4.2.1.17), encoded by EGBHEG_23555.
- H2O + 5-Carboxy-2-pentenoyl-CoA <-> H+ + (3S)-3-Hydroxyadipyl-CoA in the cytosol. (3S)-3-hydroxyacyl-CoA hydro-lyase (EC 4.2.1.17), encoded by EGBHEG_23555.
- NAD + (S)-3-Hydroxyacyl-CoA <-> H+ + NADH + 3-Oxoacyl-CoA in the cytosol. (3S)-3-Hydroxyacyl-CoA:NAD+ oxidoreductase (EC 1.1.1.35), encoded by EGBHEG_18890 or EGBHEG_23535.
- (S)-3-Hydroxyacyl-CoA <-> H2O + trans-2-Enoyl-CoA in the cytosol. (3S)-3-Hydroxyacyl-CoA hydro-lyase (EC 4.2.1.74), encoded by EGBHEG_23555.
- (R)-3-Hydroxyacyl-CoA <-> H2O + cis-2,3-Dehydroacyl-CoA in the cytosol. (3R)-3-Hydroxyacyl-CoA hydro-lyase (EC 4.2.1.17), encoded by EGBHEG_23555.
- H+ + NADH + 3-Oxotetradecanoyl-CoA -> NAD + (S)-3-Hydroxytetradecanoyl-CoA in the cytosol. (S)-3-Hydroxytetradecanoyl-CoA:NAD+ oxidoreductase (EC 1.1.1.35), encoded by EGBHEG_18890 or EGBHEG_23535.
- (S)-3-Hydroxytetradecanoyl-CoA <-> H2O + (2E)-Tetradecenoyl-CoA in the cytosol. (S)-3-Hydroxytetradecanoyl-CoA hydro-lyase (EC 4.2.1.74), encoded by EGBHEG_23555.
- 3-Hydroxy-OPC8-CoA <-> H2O + trans-2-Enoyl-OPC8-CoA in the cytosol. rxn07679 (EC 4.2.1.74), encoded by EGBHEG_23555.
- NAD + 3-Hydroxy-OPC8-CoA <-> H+ + NADH + 3-Oxo-OPC8-CoA in the cytosol. rxn07680 (EC 1.1.1.35), encoded by EGBHEG_18890 or EGBHEG_23535.
- 3-Hydroxy-OPC6-CoA <-> H2O + trans-2-Enoyl-OPC6-CoA in the cytosol. rxn07683 (EC 4.2.1.74), encoded by EGBHEG_23555.
- NAD + 3-Hydroxy-OPC6-CoA <-> H+ + NADH + 3-Oxo-OPC6-CoA in the cytosol. rxn07684 (EC 1.1.1.35), encoded by EGBHEG_18890 or EGBHEG_23535.
- 3-Hydroxy-OPC4-CoA <-> H2O + trans-2-Enoyl-OPC4-CoA in the cytosol. rxn07687 (EC 4.2.1.74), encoded by EGBHEG_23555.
- NAD + 3-Hydroxy-OPC4-CoA <-> H+ + NADH + 3-Oxo-OPC4-CoA in the cytosol. rxn07688 (EC 1.1.1.35), encoded by EGBHEG_18890 or EGBHEG_23535.
- NAD + (6Z,9Z,12Z,15Z,18Z,21Z)-3-Hydroxytetracosahexa-6,9,12,15,18,21- enoyl-CoA <-> H+ + NADH + (6Z,9Z,12Z,15Z,18Z,21Z)-3-Oxotetracosahexa-6,9,12,15,18,21-enoyl-CoA in the cytosol. rxn07726 (EC 1.1.1.35, 1.1.1.211), encoded by EGBHEG_18890 or EGBHEG_23535.
- NAD + (6Z,9Z,12Z,15Z,18Z)-3-Hydroxytetracosapenta-6,9,12,15,18-enoyl-CoA <-> H+ + NADH + (6Z,9Z,12Z,15Z,18Z)-3-Oxotetracosapenta-6,9,12,15,18-enoyl-CoA in the cytosol. rxn07742 (EC 1.1.1.35, 1.1.1.211), encoded by EGBHEG_18890 or EGBHEG_23535.
- H2O + (2E)-5-Methylhexa-2,4-dienoyl-CoA <-> 3-Hydroxy-5-methylhex-4-enoyl-CoA in the cytosol. 3-hydroxy-5-methylhex-4-enoyl-CoA hydro-lyase (EC 4.2.1.17), encoded by EGBHEG_23555.
- (S)-3-Hydroxyoctadecanoyl-CoA <-> H2O + (2E)-Octadecenoyl-CoA in the cytosol. 3-hydroxyacyl-CoA dehydratase (3-hydroxyoctadecanoyl-CoA) (EC 4.2.1.17), encoded by EGBHEG_23555.
- H2O + H+ + Methacrylyl-CoA <-> 3-Hydroxyisobutyryl-CoA in the cytosol. Enoyl-CoA hydratase (EC 4.2.1.17), encoded by EGBHEG_23555.

Genes: EGBHEG_23555, EGBHEG_13825, EGBHEG_24725, EGBHEG_18890, EGBHEG_23535

Subsystem: Spodoptera littoralis pheromone biosynthesis